One subsystem of AGORA2 Salmonella enterica subsp enterica serovar Montevideo str 556152, a genome-scale metabolic model of Salmonella enterica subsp enterica serovar Montevideo str 556152, version 2.01: 24 reactions and 19 genes.

1. oxidoreductase, EC 1.14.13.-
   2-Octaprenyl-3-methyl-6-methoxy-1,4-benzoquinone + NADPH + O2 -> H2O + NADP+ + 2-Octaprenyl-3-methyl-5-hydroxy-6-methoxy-1,4-benzoquinone  (cytosol)
   Genes: 871586.3.3351_16.peg
   MetaNetX MNXR60025

2. 3-demethylubiquinone-9 3-o-methyltransferase, EC 2.1.1.64
   S-Adenosyl-L-methionine + 2-Octaprenyl-3-methyl-5-hydroxy-6-methoxy-1,4-benzoquinone <-> S-Adenosyl-L-homocysteine + Ubiquinone-8  (cytosol)
   Genes: 871586.3.1029_11.peg or 871586.3.1029_11.peg or 871586.3.1916_11.peg or 871586.3.1916_11.peg
   MetaNetX MNXR85363

3. S-adenosylmethione:2-demthylmenaquinone methyltransferase (menaquinone 8)
   2-Demethylmenaquinone 8 + S-Adenosyl-L-methionine <-> S-Adenosyl-L-homocysteine + H+ + Menaquinone 8  (cytosol)
   Genes: 871586.3.3515.peg
   MetaNetX MNXR68360

4. S-adenosylmethione:2-demthylmenaquinole methyltransferase (menaquinone 8), EC 2.1.1.163
   2-Demethylmenaquinol 8 + S-Adenosyl-L-methionine -> S-Adenosyl-L-homocysteine + H+ + Menaquinol 8  (cytosol)
   MetaNetX MNXR710

5. Chorismate pyruvate lyase, EC 4.1.3.40
   chorismate -> 4-hydroxybenzoate + Pyruvate  (cytosol)
   Genes: 871586.3.1331_1.peg
   MetaNetX MNXR1161

6. Hydroxybenzoate octaprenyltransferase, EC 2.5.1.39
   4-hydroxybenzoate + all-trans-Octaprenyl diphosphate -> 3-Octaprenyl-4-hydroxybenzoate + Diphosphate  (cytosol)
   Genes: 871586.3.1330_4.peg
   MetaNetX MNXR55621

7. Octaprenyl-hydroxybenzoate decarboxylase, EC 4.1.1.-
   3-Octaprenyl-4-hydroxybenzoate + H+ -> 2-Octaprenylphenol + CO2  (cytosol)
   Genes: 871586.3.3507_6.peg
   MetaNetX MNXR3978

8. R04987, EC 1.14.13.-
   2-Octaprenylphenol + H+ + NADPH + O2 -> 2-Octaprenyl-6-hydroxyphenol + H2O + NADP+  (cytosol)
   Genes: 871586.3.1742.peg
   MetaNetX MNXR15867

9. 2-octaprenyl-6-hydroxyphenol methylase, EC 2.1.1.222, 2.1.1.64
   2-Octaprenyl-6-hydroxyphenol + S-Adenosyl-L-methionine -> 2-Octaprenyl-6-methoxyphenol + S-Adenosyl-L-homocysteine + H+  (cytosol)
   Genes: 871586.3.1029_11.peg or 871586.3.1029_11.peg or 871586.3.1916_11.peg or 871586.3.1916_11.peg
   MetaNetX MNXR3953

10. 2-octaprenyl-6-methoxyphenol hydroxylase, EC 1.14.13.-
   2-Octaprenyl-6-methoxyphenol + O2 -> 2-Octaprenyl-6-methoxy-1,4-benzoquinone + H2O  (cytosol)
   Genes: 871586.3.1741.peg
   MetaNetX MNXR80794

11. 2-octaprenyl-6-methoxyphenol hydroxylase (anaerobic), EC 1.14.13.-
   2-Octaprenyl-6-methoxyphenol + 2 ATP + 3 H2O + NAD+ -> 2-Octaprenyl-6-methoxy-1,4-benzoquinol + 2 ADP + 3 H+ + NADH + 2 phosphate  (cytosol)

12. 2-Octaprenyl-6-methoxy-benzoquinol methylase, EC 2.1.1.201
   2-Octaprenyl-6-methoxy-1,4-benzoquinol + S-Adenosyl-L-methionine -> 2-Octaprenyl-3-methyl-6-methoxy- 1,4-benzoquinol + S-Adenosyl-L-homocysteine + H+  (cytosol)
   MetaNetX MNXR69584

13. 2-Octaprenyl-3-methyl-6-methoxy-1,4-benzoquinol hydroxylase (anaerobic), EC 1.14.13.-
   2-Octaprenyl-3-methyl-6-methoxy- 1,4-benzoquinol + 2 ATP + 3 H2O + NAD+ -> 2-Octaprenyl-3-methyl-5-hydroxy-6-methoxy-1,4-benzoquinol + 2 ADP + 3 H+ + NADH + 2 phosphate  (cytosol)
   MetaNetX MNXR69587

14. 3-Dimethylubiquinonol 3-methyltransferase, EC 2.1.1.64
   2-Octaprenyl-3-methyl-5-hydroxy-6-methoxy-1,4-benzoquinol + S-Adenosyl-L-methionine -> S-Adenosyl-L-homocysteine + H+ + Ubiquinol-8  (cytosol)
   MetaNetX MNXR1632

15. 2-Octaprenylphenol hydroxylase (anaerobic)
   2-Octaprenylphenol + 2 ATP + 3 H2O + NAD+ -> 2-Octaprenyl-6-hydroxyphenol + 2 ADP + 3 H+ + NADH + 2 phosphate  (cytosol)
   MetaNetX MNXR3981

16. isochorismate synthase, EC 5.4.99.6
   chorismate <-> Isochorismate  (cytosol)
   Genes: 871586.3.4517.peg
   MetaNetX MNXR3070

17. 2-succinyl-5-enolpyruvyl-6-hydroxy-3-cyclohexene-1-carboxylic-acid synthase, EC 2.2.1.9
   2-Oxoglutarate + H+ + Isochorismate -> 2-Succinyl-5-enolpyruvyl-6-hydroxy-3-cyclohexene-1-carboxylate + CO2  (cytosol)
   Genes: 871586.3.4516.peg
   MetaNetX MNXR57284

18. 2-succinyl-6-hydroxy-2,4-cyclohexadiene-1-carboxylate synthase, EC 4.2.99.20
   2-Succinyl-5-enolpyruvyl-6-hydroxy-3-cyclohexene-1-carboxylate -> 2-Succinyl-6-hydroxy-2,4-cyclohexadiene-1-carboxylate + Pyruvate  (cytosol)
   Genes: 871586.3.4515.peg
   MetaNetX MNXR57288

19. O-succinylbenzoate-CoA synthase, EC 4.2.1.-
   2-Succinyl-6-hydroxy-2,4-cyclohexadiene-1-carboxylate -> H2O + o-Succinylbenzoate  (cytosol)
   Genes: 871586.3.4513.peg
   MetaNetX MNXR4945

20. o-succinylbenzoate-CoA ligase, EC 6.2.1.26
   ATP + CoA + o-Succinylbenzoate -> AMP + Diphosphate + O-Succinylbenzoyl-CoA  (cytosol)
   Genes: 871586.3.4512.peg
   MetaNetX MNXR4944

21. 1,4-dihydroxy-2-naphthoyl-CoA synthase
   H+ + O-Succinylbenzoyl-CoA -> 1,4-Dihydroxy-2-naphthoyl-CoA + H2O  (cytosol)
   Genes: SEEM6152_RS45375 or SEEM6152_RS32180

22. 1,4-dihydroxy-2-naphthoyl-CoA hydrolase
   1,4-Dihydroxy-2-naphthoyl-CoA + H2O -> CoA + 1,4-Dihydroxy-2-naphthoate + H+  (cytosol)
   Genes: 871586.3.409.peg

23. 1,4-dihydroxy-2-naphthoate octaprenyltransferase
   1,4-Dihydroxy-2-naphthoate + all-trans-Octaprenyl diphosphate -> 2-Demethylmenaquinone 8 + CO2 + H+ + Diphosphate  (cytosol)
   Genes: 871586.3.2828.peg

24. naphthoate synthase, EC 4.1.3.36
   O-Succinylbenzoyl-CoA -> CoA + 1,4-Dihydroxy-2-naphthoate  (cytosol)
   Genes: 871586.3.4514.peg
   MetaNetX MNXR3857

Subsystem: Ubiquinone and other terpenoid-quinone biosynthesis